One subsystem of EMBL GEMs Elusimicrobium minutum Pei191, a genome-scale metabolic model of Elusimicrobium minutum Pei191: 6 reactions.
The model file names no subsystems; reactions are grouped by the subsystem or pathway that their identifiers have in BiGG, VMH, KEGG or MetaCyc, so a group may be only a fragment of its pathway.

1. Acetyl-CoA C-acetyltransferase, EC 2.3.1.9
   2 Acetyl-CoA ⇌ Acetoacetyl-CoA + CoA  (cytosol)

2. Acetyl-CoA carboxylase, EC 6.4.1.2
   Acetyl-CoA + ATP + Bicarbonate → ADP + H+ + Malonyl-CoA + Phosphate  (cytosol)

3. Malonyl-CoA-ACP transacylase, EC 2.3.1.86
   Acyl carrier protein + Malonyl-CoA ⇌ CoA + Malonyl-[acyl-carrier protein]  (cytosol)

4. Beta-ketoacyl-ACP synthase (2), EC 2.3.1.180
   Acetyl-CoA + H+ + Malonyl-[acyl-carrier protein] → Acetoacetyl-ACP + CO2 + CoA  (cytosol)

5. Acyl-CoA dehydrogenase (butanoyl-CoA), EC 1.3.99.3
   Butanoyl-CoA + FAD ⇌ Crotonoyl-CoA + FADH2  (cytosol)

6. Acyl-CoA dehydrogenase (hexanoyl-CoA), EC 1.3.99.3
   FAD + Hexanoyl-CoA (n-C6:0CoA) ⇌ FADH2 + Trans-Hex-2-enoyl-CoA  (cytosol)

Subsystem: Membrane Lipid Metabolism